One subsystem of Generated by homology with MetaCyc database (JunGeng/Microbiota-D3), a genome-scale metabolic model of Clostridium sp.: 5 reactions and 5 genes.

1. 5,10-methylenetetrahydrofolate reductase;methylene tetrahydrofolate reductase, EC 1.5.1.20
   (-)CH2H4folate + NADH + H+ -> 5-METHYL-THF-GLU-N + NAD+  (system)
   Genes: WP_008399832.1

2. cob(I)alamin-dependent methionine synthase, EC 2.1.1.13
   5-METHYL-THF-GLU-N + L-homocysteine -> L-methionine + H4PteGlun  (system)
   Genes: WP_008400900.1 or WP_008401807.1

3. formate--tetrahydrofolate ligase;formate:tetrahydrofolate ligase;formyltetrahydrofolate synthetase;formate:tetrahydropteroylpolyglutamate ligase;formate-tetrahydrofolate ligase, EC 6.3.4.3
   ATP + formate + H4PteGlun <-> ADP + FORMYL-THF-GLU-N + phosphate  (system)
   Genes: WP_008400758.1

4. methenyl tetrahydrofolate cyclohydrolase;methenyltetrahydrofolate cyclohydrolase;5,10-methenyltetrahydrofolate 5-hydrolase (decyclizing);5,10-methenyl-tetrahydropteroyl-[gamma-Glu] 5-hydrolase (decyclizing), EC 3.5.4.9
   5-10-METHENYL-THF-GLU-N + H2O <-> FORMYL-THF-GLU-N + H+  (system)
   Genes: WP_008400760.1

5. NADP-dependent methylene tetrahydrofolate dehydrogenase;NADP+-dependent methylenetetrahydrofolate dehydrogenase;NADP-dependent methylenetetrahydrofolate dehydrogenase;5,10-methylenetetrahydrofolate:NADP+ oxidoreductase, EC 1.5.1.5
   (-)CH2H4folate + NADP+ <-> 5-10-METHENYL-THF-GLU-N + NADPH  (system)
   Genes: WP_008400760.1

Subsystem: folate transformations I